# Cardiolipin Biosynthesis CL(i-13:0/a-17:0/a-17:0/i-24:0) (SMP0055979, PW056896)

Organism: Homo sapiens
Category: Metabolite Pathway / Disease

## Summary
Cardiolipin (CL) is an important component of the inner mitochondrial membrane where it constitutes about 20% of the total lipid composition. It is essential for the optimal function of numerous enzymes that are involved in mitochondrial energy metabolism. (Wikipedia) Cardiolipin biosynthesis occurs mainly in the mitochondria, but there also exists an alternative synthesis route for CDP-diacylglycerol that takes place in the endoplasmic reticulum. This second route may supplement this pathway. All membrane-localized enzymes are coloured dark green in the image. First, dihydroxyacetone phosphate (or glycerone phosphate) from glycolysis is used by the cytosolic enzyme glycerol-3-phosphate dehydrogenase [NAD(+)] to synthesize sn-glycerol 3-phosphate. Second, the mitochondrial outer membrane enzyme glycerol-3-phosphate acyltransferase esterifies an acyl-group to the sn-1 position of sn-glycerol 3-phosphate to form 1-acyl-sn-glycerol 3-phosphate (lysophosphatidic acid or LPA). Third, the enzyme 1-acyl-sn-glycerol-3-phosphate acyltransferase converts LPA into phosphatidic acid (PA or 1,2-diacyl-sn-glycerol 3-phosphate) by esterifying an acyl-group to the sn-2 position of the glycerol backbone. PA is then transferred to the inner mitochondrial membrane to continue cardiolipin synthesis. Fourth, magnesium-dependent phosphatidate cytidylyltransferase catalyzes the conversion of PA into CDP-diacylglycerol. Fifth, CDP-diacylglycerol--glycerol-3-phosphate 3-phosphatidyltransferase synthesizes phosphatidylglycerophosphate (PGP). Sixth, phosphatidylglycerophosphatase and protein-tyrosine phosphatase dephosphorylates PGP to form phosphatidylglycerol (PG). Last, cardiolipin synthase catalyzes the synthesis of cardiolipin by transferring a phosphatidyl group from a second CDP-diacylglycerol to PG. It requires a divalent metal cation cofactor. Newly synthesized cardiolipins undergo remodeling, a process carried out by the enzyme tafazzin. A mutated tafazzin gene disrupts this post-synthetic remodeling and causes Barth syndrome (BTHS), an X-linked human disease (PMID: 16973164). BTHS patients seem to lack acyl specificity and consequently, many potential cardiolipin species can exist (PMID: 16226238).

## Reactions
1. NADH + Dihydroxyacetone phosphate + Hydrogen Ion => NAD + Glycerol 3-phosphate; enzyme: Glycerol-3-phosphate dehydrogenase [NAD(+)], cytoplasmic (GPD1)
2. Isotridecanoyl-CoA + Glycerol 3-phosphate => Coenzyme A + LPA(i-13:0/0:0); enzyme: Glycerol-3-phosphate acyltransferase 1, mitochondrial (GPAM)
3. Anteisoheptadecanoyl-CoA + LPA(i-13:0/0:0) => Coenzyme A + PA(i-13:0/a-17:0); enzyme: 1-acyl-sn-glycerol-3-phosphate acyltransferase epsilon (AGPAT5)
4. Cytidine triphosphate + PA(i-13:0/a-17:0) => CDP-DG(i-13:0/a-17:0) + Pyrophosphate; enzyme: Phosphatidate cytidylyltransferase 2 (CDS2); EC 2.7.7.41
5. CDP-DG(i-13:0/a-17:0) + Glycerol 3-phosphate => Cytidine monophosphate + PGP(i-13:0/a-17:0); enzyme: CDP-diacylglycerol--glycerol-3-phosphate 3-phosphatidyltransferase, mitochondrial (PGS1); EC 2.7.8.5
6. Water + PGP(i-13:0/a-17:0) => PG(i-13:0/a-17:0) + Phosphate; enzyme: Phosphatidylglycerophosphatase and protein-tyrosine phosphatase 1 (PTPMT1)
7. PG(i-13:0/a-17:0) + CDP-DG(a-17:0/i-24:0) => Cytidine monophosphate + CL(i-13:0/a-17:0/a-17:0/i-24:0); enzyme: Cardiolipin synthase (CRLS1)

## Linked pathways
Glycolysis via Dihydroxyacetone phosphate

## Proteins
Phosphatidate cytidylyltransferase 2 (CDS2, O95674); Cardiolipin synthase (CRLS1, Q9UJA2); CDP-diacylglycerol--glycerol-3-phosphate 3-phosphatidyltransferase, mitochondrial (PGS1, Q32NB8); Glycerol-3-phosphate acyltransferase 1, mitochondrial (GPAM, Q9HCL2); Glycerol-3-phosphate dehydrogenase [NAD(+)], cytoplasmic (GPD1, P21695); Phosphatidylglycerophosphatase and protein-tyrosine phosphatase 1 (PTPMT1, Q8WUK0); 1-acyl-sn-glycerol-3-phosphate acyltransferase epsilon (AGPAT5, Q9NUQ2)

## Metabolites
Anteisoheptadecanoyl-CoA; CDP-DG(a-17:0/i-24:0); CDP-DG(i-13:0/a-17:0); CL(i-13:0/a-17:0/a-17:0/i-24:0); Coenzyme A; Cytidine monophosphate; Cytidine triphosphate; Dihydroxyacetone phosphate; Glycerol 3-phosphate; Hydrogen Ion; Isotridecanoyl-CoA; LPA(i-13:0/0:0); NAD; NADH; PA(i-13:0/a-17:0); PG(i-13:0/a-17:0); PGP(i-13:0/a-17:0); Phosphate; Pyrophosphate; Water

## References
PMID 16678169, PMID 21173190, PMID 22409430, PMID 18238778, PMID 16460752, PMID 24549054, PMID 7772607, PMID 14702039, PMID 17974005